Aminosugar metabolism in Escherichia coli E2348 69
Subsystem of AGORA2 Escherichia coli E2348 69, a genome-scale metabolic model of Escherichia coli E2348 69, version 2.01. It holds 18 reactions and 32 genes.

1. N-Acetylneuraminate lyase, EC 4.1.3.3
   N-acetylneuraminate → N-acetyl-D-mannosamine + Pyruvate  (cytosol)
   Genes: (WP_000224714.1 or L890_RS17270) or (L890_RS17270 or WP_000224714.1)

2. N-Acetyl-D-Mannosamine Kinase, EC 2.7.1.60
   N-acetyl-D-mannosamine + ATP → N-acetyl-D-mannosamine 6-phosphate(2-) + ADP + proton  (cytosol)
   Genes: WP_000209053.1 or L890_RS17285

3. N-acetylmannosamine 6-phosphate epimerase, EC 5.1.3.9
   N-acetyl-D-mannosamine 6-phosphate(2-) ⇌ N-acetyl-D-glucosamine 6-phosphate(2-)  (cytosol)
   Genes: L890_RS17280 or WP_012579008.1

4. Phosphoacetylglucosamine Mutase, EC 5.4.2.3
   N-acetyl-D-glucosamine 6-phosphate(2-) ⇌ N-Acetyl-D-glucosamine 1-phosphate  (cytosol)
   Genes: WP_000816478.1 or L890_RS14920 or WP_000090650.1

5. UDP-N-Acetylglucosamine Diphosphorylase, EC 2.7.7.23
   N-Acetyl-D-glucosamine 1-phosphate + proton + UTP → Diphosphate + UDP-N-acetyl-alpha-D-glucosamine(2-)  (cytosol)
   Genes: 216593.1.4542_5_4.peg

6. UDP-N-acetylglucosamine 2-epimerase, EC 5.1.3.14
   UDP-N-acetyl-alpha-D-glucosamine(2-) ⇌ UDP-N-acetyl-D-mannosamine  (cytosol)
   Genes: L890_RS06210 or WP_000866670.1

7. UDP-N-acetyl-D-mannosamine oxidoreductase, EC 1.1.1.336
   Water + 2 Nicotinamide adenine dinucleotide + UDP-N-acetyl-D-mannosamine → 3 proton + 2 Nicotinamide adenine dinucleotide - reduced + UDP-N-acetyl-D-mannosaminouronate  (cytosol)
   Genes: L890_RS06205 or WP_000006612.1

8. UDP-N-acetyl-D-glucosamine 2-epimerase (Hydrolysis), EC 3.2.1.183, 5.1.3.14, 5.1.3.7
   Water + UDP-N-acetyl-alpha-D-glucosamine(2-) ⇌ N-acetyl-D-mannosamine + proton + UDP  (cytosol)
   Genes: WP_000866670.1 or L890_RS06210

9. N-Acetyl-D-mannosamine 6-phosphate hydrolase
   N-acetyl-D-mannosamine + hydrogenphosphate ⇌ N-acetyl-D-mannosamine 6-phosphate(2-) + Water  (cytosol)
   Genes: WP_001298457.1

10. UDP-N-Acetylglucosamine 4-Epimerase, EC 5.1.3.7
   UDP-N-acetyl-alpha-D-glucosamine(2-) ⇌ UDP-N-acetyl-D-galactosamine(2-)  (cytosol)
   Genes: L890_RS22805 or (L890_RS08825 or WP_001265446.1 or L890_RS22805 or L890_RS08835)

11. UDP-N-acetylglucosamine acyltransferase, EC 2.3.1.129
   (R)-3-Hydroxytetradecanoyl-[acyl-carrier protein] + UDP-N-acetyl-alpha-D-glucosamine(2-) ⇌ acyl carrier protein + UDP-3-O-(3-hydroxytetradecanoyl)-N-acetylglucosamine  (cytosol)
   Genes: L890_RS07300 or WP_000565966.1

12. UDP-N-acetylglucosamine 1-carboxyvinyltransferase (EC 2.5.1.7)
   Phosphoenolpyruvate + UDP-N-acetyl-alpha-D-glucosamine(2-) ⇌ hydrogenphosphate + UDP-N-acetyl-3-O-(1-carboxyvinyl)-D-glucosamine  (cytosol)
   Genes: WP_000357259.1 or L890_RS17415

13. N-Acetylglucosamine-6-Phosphate Deacetylase, EC 3.5.1.25
   N-acetyl-D-glucosamine 6-phosphate(2-) + Water → Acetate + D-Glucosamine 6-phosphate  (cytosol)
   Genes: WP_000271154.1 or WP_001339975.1 or L890_RS23940

14. Glucosamine-6-Phosphate Deaminase, EC 3.5.99.6
   D-Glucosamine 6-phosphate + Water → D-Fructose 6-phosphate + Ammonium  (cytosol)
   Genes: WP_001237072.1 or L890_RS23945

15. Glutamine-Fructose-6-Phosphate Transaminase, EC 2.6.1.16
   D-Fructose 6-phosphate + L-glutamine → D-Glucosamine 6-phosphate + L-glutamate  (cytosol)
   Genes: 216593.1.4541.peg

16. Hexosaminidase, EC 3.2.1.52
   N,N-diacetylchitobiose + Water ⇌ 2 N-acetyl-D-glucosamine  (cytosol)
   Genes: WP_000529298.1

17. UDPglucosamine 4-epimerase
   UDP-glucosamine ⇌ UDP-galactosamine  (cytosol)
   Genes: WP_001265446.1 or L890_RS08825 or L890_RS22805 or L890_RS08835

18. Hexokinase (D-Glucosamine:ATP), EC 2.7.1.1, 2.7.1.8
   ATP + D-Glucosamine → ADP + D-Glucosamine 6-phosphate + proton  (cytosol)
   Genes: L890_RS21240 or WP_001207098.1

Genes: WP_000816478.1, L890_RS14920, WP_000090650.1, WP_000224714.1, L890_RS17270, WP_000271154.1, WP_001339975.1, L890_RS23940, WP_000529298.1, L890_RS17280, WP_012579008.1, WP_000209053.1, L890_RS17285, WP_001298457.1, WP_001265446.1, L890_RS08825, L890_RS22805, L890_RS08835, WP_001237072.1, L890_RS23945, 216593.1.4541.peg, L890_RS21240, WP_001207098.1, L890_RS06205, WP_000006612.1, L890_RS06210, WP_000866670.1, L890_RS07300, WP_000565966.1, WP_000357259.1, L890_RS17415, 216593.1.4542_5_4.peg